Transport in Thermobaculum terrenum ATCC BAA-798
Subsystem of KBase model GCF_000025005.1, a genome-scale metabolic model of Thermobaculum terrenum ATCC BAA-798. It holds 45 reactions and 41 genes.
The model file names no subsystems; reactions are grouped by the subsystem or pathway that their identifiers have in BiGG, VMH, KEGG or MetaCyc, so a group may be only a fragment of its pathway.

1. Lead (Pb+2) ABC transporter (rxn10344_c0)
   H2O [cytosol] + ATP [cytosol] + Pb [cytosol] → ADP [cytosol] + Phosphate [cytosol] + H+ [cytosol] + Pb [extracellular space]
   Genes: TTER_RS12410 and TTER_RS08795 and TTER_RS08600 and TTER_RS13000 and TTER_RS05780

2. oligopeptide-transporting ATPase (rxn05542_c0), EC 3.6.3.23, 3.A.1.5.-
   H2O [cytosol] + ATP [cytosol] + L-alanylglycine [extracellular space] → ADP [cytosol] + Phosphate [cytosol] + H+ [cytosol] + L-alanylglycine [cytosol]
   Genes: (TTER_RS04115 and TTER_RS13805) or (TTER_RS02085 and TTER_RS04520 and TTER_RS03505) or (TTER_RS09160 and TTER_RS04110 and TTER_RS13810) or (TTER_RS10520 and TTER_RS10730 and TTER_RS02075 and TTER_RS09175 and TTER_RS03495)

3. Dipeptide transport via ABC system (ala-thr) (rxn05545_c0), EC 3.A.1.5.-
   H2O [cytosol] + ATP [cytosol] + ala-L-Thr-L [extracellular space] → ADP [cytosol] + Phosphate [cytosol] + H+ [cytosol] + ala-L-Thr-L [cytosol]
   Genes: (TTER_RS04115 and TTER_RS13805) or (TTER_RS02085 and TTER_RS04520 and TTER_RS03505) or (TTER_RS09160 and TTER_RS04110 and TTER_RS13810) or (TTER_RS10520 and TTER_RS10730 and TTER_RS02075 and TTER_RS09175 and TTER_RS03495)

4. phosphate ABC transporter permease protein (rxn11268_c0)
   PPi [cytosol] + H+ [cytosol] → PPi [extracellular space] + H+ [extracellular space]
   Genes: TTER_RS13415 and TTER_RS00645

5. Dipeptide transport via ABC system (ala-glu) (rxn05541_c0), EC 3.A.1.5.-
   H2O [cytosol] + ATP [cytosol] + ala-L-glu-L [extracellular space] → ADP [cytosol] + Phosphate [cytosol] + H+ [cytosol] + ala-L-glu-L [cytosol]
   Genes: (TTER_RS04115 and TTER_RS13805) or (TTER_RS02085 and TTER_RS04520 and TTER_RS03505) or (TTER_RS09160 and TTER_RS04110 and TTER_RS13810) or (TTER_RS10520 and TTER_RS10730 and TTER_RS02075 and TTER_RS09175 and TTER_RS03495)

6. oligopeptide-transporting ATPase (rxn05539_c0), EC 3.6.3.23, 3.A.1.5.-
   H2O [cytosol] + ATP [cytosol] + Cys-Gly [extracellular space] → ADP [cytosol] + Phosphate [cytosol] + H+ [cytosol] + Cys-Gly [cytosol]
   Genes: (TTER_RS04115 and TTER_RS13805) or (TTER_RS02085 and TTER_RS04520 and TTER_RS03505) or (TTER_RS09160 and TTER_RS04110 and TTER_RS13810) or (TTER_RS10520 and TTER_RS02075 and TTER_RS10730 and TTER_RS09175 and TTER_RS03495)

7. Ammonia transport via diffusion (rxn05466_c0)
   NH3 [extracellular space] ⇌ NH3 [cytosol]
   Genes: TTER_RS08420

8. hexanesulfonate transport via ABC system (rxn05585_c0)
   H2O [cytosol] + ATP [cytosol] + hexanesulfonate [extracellular space] → ADP [cytosol] + Phosphate [cytosol] + H+ [cytosol] + hexanesulfonate [cytosol]
   Genes: TTER_RS11285 and TTER_RS11300 and TTER_RS11295

9. oligopeptide-transporting ATPase (rxn05535_c0), EC 3.6.3.23, 3.A.1.5.-
   H2O [cytosol] + ATP [cytosol] + Gly-Met [extracellular space] → ADP [cytosol] + Phosphate [cytosol] + H+ [cytosol] + Gly-Met [cytosol]
   Genes: (TTER_RS04115 and TTER_RS13805) or (TTER_RS02085 and TTER_RS04520 and TTER_RS03505) or (TTER_RS09160 and TTER_RS04110 and TTER_RS13810) or (TTER_RS10520 and TTER_RS10730 and TTER_RS02075 and TTER_RS09175 and TTER_RS03495)

10. cytochrome oxidase bo3 (ubiquinol-8: 2.5 protons) (rxn10113_c0)
   0.5 O2 [cytosol] + 2.5 H+ [cytosol] + Ubiquinol-8 [cytosol] → H2O [cytosol] + 2.5 H+ [extracellular space] + Ubiquinone-8 [cytosol]
   Genes: (TTER_RS05645 and TTER_RS05640) or TTER_RS03960

11. oligopeptide-transporting ATPase (rxn05533_c0), EC 3.6.3.23, 3.A.1.5.-
   H2O [cytosol] + ATP [cytosol] + ala-L-asp-L [extracellular space] → ADP [cytosol] + Phosphate [cytosol] + H+ [cytosol] + ala-L-asp-L [cytosol]
   Genes: (TTER_RS04115 and TTER_RS13805) or (TTER_RS02085 and TTER_RS04520 and TTER_RS03505) or (TTER_RS13810 and TTER_RS04110 and TTER_RS09160) or (TTER_RS10520 and TTER_RS10730 and TTER_RS02075 and TTER_RS09175 and TTER_RS03495)

12. Gly-Phe ABC transporters (rxn12850_c0), EC 3.A.1.5.-
   H2O [cytosol] + ATP [cytosol] + Gly-Phe [extracellular space] → ADP [cytosol] + Phosphate [cytosol] + H+ [cytosol] + Gly-Phe [cytosol]
   Genes: (TTER_RS04115 and TTER_RS13805) or (TTER_RS02085 and TTER_RS04520 and TTER_RS03505) or (TTER_RS09160 and TTER_RS04110 and TTER_RS13810) or (TTER_RS10520 and TTER_RS02075 and TTER_RS10730 and TTER_RS09175 and TTER_RS03495)

13. Gly-Cys ABC transporters (rxn12848_c0), EC 3.A.1.5.-
   H2O [cytosol] + ATP [cytosol] + Gly-Cys [extracellular space] → ADP [cytosol] + Phosphate [cytosol] + H+ [cytosol] + Gly-Cys [cytosol]
   Genes: (TTER_RS04115 and TTER_RS13805) or (TTER_RS02085 and TTER_RS04520 and TTER_RS03505) or (TTER_RS09160 and TTER_RS04110 and TTER_RS13810) or (TTER_RS10520 and TTER_RS10730 and TTER_RS02075 and TTER_RS09175 and TTER_RS03495)

14. oligopeptide-transporting ATPase (rxn05547_c0), EC 3.6.3.23, 3.A.1.5.-
   H2O [cytosol] + ATP [cytosol] + Gly-Gln [extracellular space] → ADP [cytosol] + Phosphate [cytosol] + H+ [cytosol] + Gly-Gln [cytosol]
   Genes: (TTER_RS04115 and TTER_RS13805) or (TTER_RS02085 and TTER_RS04520 and TTER_RS03505) or (TTER_RS13810 and TTER_RS04110 and TTER_RS09160) or (TTER_RS10520 and TTER_RS10730 and TTER_RS02075 and TTER_RS09175 and TTER_RS03495)

15. ATP phosphohydrolase (vitamin B12-importing) (rxn05515_c0), EC 3.6.3.33
   H2O [cytosol] + ATP [cytosol] + Vitamin B12r [extracellular space] → ADP [cytosol] + Phosphate [cytosol] + H+ [cytosol] + Vitamin B12r [cytosol]
   Genes: TTER_RS07215

16. Arsenate transporter (rxn05506_c0)
   Arsenate [cytosol] → Arsenate [extracellular space]
   Genes: TTER_RS05530

17. Inorganic phosphate transporter (rxn05312_c0), EC 2.A.20.-.-
   Phosphate [cytosol] + H+ [cytosol] → Phosphate [extracellular space] + H+ [extracellular space]
   Genes: TTER_RS13415 and TTER_RS00645

18. Gly-Try ABC transporters (rxn12851_c0), EC 3.A.1.5.-
   H2O [cytosol] + ATP [cytosol] + Gly-Tyr [extracellular space] → ADP [cytosol] + Phosphate [cytosol] + H+ [cytosol] + Gly-Tyr [cytosol]
   Genes: (TTER_RS04115 and TTER_RS13805) or (TTER_RS02085 and TTER_RS04520 and TTER_RS03505) or (TTER_RS13810 and TTER_RS04110 and TTER_RS09160) or (TTER_RS10520 and TTER_RS10730 and TTER_RS02075 and TTER_RS09175 and TTER_RS03495)

19. Proton sodium antiport (rxn05209_c0)
   H+ [cytosol] + Na+ [extracellular space] ⇌ H+ [extracellular space] + Na+ [cytosol]
   Genes: TTER_RS11685

20. cobalt transport in/out via permease (no H+) (rxn10474_c0)
   Co2+ [cytosol] ⇌ Co2+ [extracellular space]
   Genes: TTER_RS05945 and TTER_RS06570

21. chlorideion transport out via diffusion (rxn10473_c0)
   Cl- [cytosol] ⇌ Cl- [extracellular space]
   Genes: TTER_RS05510

22. oligopeptide-transporting ATPase (rxn05544_c0), EC 3.6.3.23, 3.A.1.5.-
   H2O [cytosol] + ATP [cytosol] + Ala-Leu [extracellular space] → ADP [cytosol] + Phosphate [cytosol] + H+ [cytosol] + Ala-Leu [cytosol]
   Genes: (TTER_RS04115 and TTER_RS13805) or (TTER_RS02085 and TTER_RS04520 and TTER_RS03505) or (TTER_RS09160 and TTER_RS04110 and TTER_RS13810) or (TTER_RS10520 and TTER_RS02075 and TTER_RS10730 and TTER_RS09175 and TTER_RS03495)

23. cysteate transport via ABC system (rxn05599_c0)
   H2O [cytosol] + ATP [cytosol] + L-Cysteate [extracellular space] → ADP [cytosol] + Phosphate [cytosol] + H+ [cytosol] + L-Cysteate [cytosol]
   Genes: TTER_RS11285 and TTER_RS11300 and TTER_RS11295

24. oligopeptide-transporting ATPase (rxn05537_c0), EC 3.6.3.23
   H2O [cytosol] + ATP [cytosol] + gly-asp-L [extracellular space] → ADP [cytosol] + Phosphate [cytosol] + H+ [cytosol] + gly-asp-L [cytosol]
   Genes: (TTER_RS04115 and TTER_RS13805) or (TTER_RS02085 and TTER_RS04520 and TTER_RS03505) or (TTER_RS13810 and TTER_RS04110 and TTER_RS09160) or (TTER_RS10520 and TTER_RS02075 and TTER_RS10730 and TTER_RS09175 and TTER_RS03495)

25. nitrate transport in via proton symport (rxn05627_c0)
   H+ [extracellular space] + Nitrate [extracellular space] ⇌ H+ [cytosol] + Nitrate [cytosol]
   Genes: TTER_RS12755

26. MOPS transport via ABC system (rxn05620_c0)
   H2O [cytosol] + ATP [cytosol] + MOPS [extracellular space] → ADP [cytosol] + Phosphate [cytosol] + H+ [cytosol] + MOPS [cytosol]
   Genes: TTER_RS11285 and TTER_RS11300 and TTER_RS11295

27. Hypoxanthine ion-coupled transport (rxn05201_c0)
   H+ [extracellular space] + HYXN [extracellular space] ⇌ H+ [cytosol] + HYXN [cytosol]
   Genes: TTER_RS02955

28. Dipeptide transport via ABC system (gly-pro-L) (rxn05538_c0), EC 3.A.1.5.-
   H2O [cytosol] + ATP [cytosol] + gly-pro-L [extracellular space] → ADP [cytosol] + Phosphate [cytosol] + H+ [cytosol] + gly-pro-L [cytosol]
   Genes: (TTER_RS04115 and TTER_RS13805) or (TTER_RS02085 and TTER_RS04520 and TTER_RS03505) or (TTER_RS13810 and TTER_RS04110 and TTER_RS09160) or (TTER_RS10520 and TTER_RS02075 and TTER_RS10730 and TTER_RS09175 and TTER_RS03495)

29. cytochrome-c oxidase (H+/e- = 2) (rxn10043_c0), EC 1.9.3.1
   0.5 O2 [cytosol] + 6 H+ [cytosol] + 2 Cytochrome c2+ [cytosol] ⇌ H2O [cytosol] + 4 H+ [extracellular space] + 2 Cytochrome c3+ [cytosol]
   Genes: TTER_RS08075 and TTER_RS02560 and TTER_RS08070 and TTER_RS08080

30. Gly-Leu ABC transporters (rxn12849_c0), EC 3.A.1.5.-
   H2O [cytosol] + ATP [cytosol] + Gly-Leu [extracellular space] → ADP [cytosol] + Phosphate [cytosol] + H+ [cytosol] + Gly-Leu [cytosol]
   Genes: (TTER_RS04115 and TTER_RS13805) or (TTER_RS02085 and TTER_RS04520 and TTER_RS03505) or (TTER_RS13810 and TTER_RS04110 and TTER_RS09160) or (TTER_RS10520 and TTER_RS02075 and TTER_RS10730 and TTER_RS09175 and TTER_RS03495)

31. Biotin ABC transporter (rxn05223_c0)
   H2O [cytosol] + ATP [cytosol] + BIOT [extracellular space] → ADP [cytosol] + Phosphate [cytosol] + H+ [cytosol] + BIOT [cytosol]
   Genes: TTER_RS13520

32. O2 transport via diffusion (rxn05468_c0)
   O2 [extracellular space] ⇌ O2 [cytosol]

33. Vitamin ABC transport (rxn05187_c0)
   H2O [cytosol] + ATP [cytosol] + Vitamin B12 [extracellular space] → ADP [cytosol] + Phosphate [cytosol] + H+ [cytosol] + Vitamin B12 [cytosol]
   Genes: TTER_RS07215

34. Dipeptide transport via ABC system (gly-glu) (rxn05534_c0)
   H2O [cytosol] + ATP [cytosol] + gly-glu-L [extracellular space] → ADP [cytosol] + Phosphate [cytosol] + H+ [cytosol] + gly-glu-L [cytosol]
   Genes: (TTER_RS04115 and TTER_RS13805) or (TTER_RS02085 and TTER_RS04520 and TTER_RS03505) or (TTER_RS09160 and TTER_RS04110 and TTER_RS13810) or (TTER_RS10520 and TTER_RS10730 and TTER_RS02075 and TTER_RS09175 and TTER_RS03495)

35. oligopeptide-transporting ATPase (rxn05540_c0), EC 3.6.3.23, 3.A.1.5.-
   H2O [cytosol] + ATP [cytosol] + Ala-Gln [extracellular space] → ADP [cytosol] + Phosphate [cytosol] + H+ [cytosol] + Ala-Gln [cytosol]
   Genes: (TTER_RS04115 and TTER_RS13805) or (TTER_RS02085 and TTER_RS04520 and TTER_RS03505) or (TTER_RS13810 and TTER_RS04110 and TTER_RS09160) or (TTER_RS10520 and TTER_RS02075 and TTER_RS10730 and TTER_RS09175 and TTER_RS03495)

36. Uracil permease (rxn05197_c0), EC 2.A.40.-.-
   H+ [extracellular space] + Uracil [extracellular space] ⇌ H+ [cytosol] + Uracil [cytosol]
   Genes: TTER_RS06970

37. Dipeptide transport via ABC system (met-ala) (rxn05536_c0), EC 3.A.1.5.-
   H2O [cytosol] + ATP [cytosol] + met-L-ala-L [extracellular space] → ADP [cytosol] + Phosphate [cytosol] + H+ [cytosol] + met-L-ala-L [cytosol]
   Genes: (TTER_RS04115 and TTER_RS13805) or (TTER_RS02085 and TTER_RS04520 and TTER_RS03505) or (TTER_RS09160 and TTER_RS04110 and TTER_RS13810) or (TTER_RS10520 and TTER_RS10730 and TTER_RS02075 and TTER_RS09175 and TTER_RS03495)

38. Dipeptide transport via ABC system (gly-asn) (rxn05546_c0), EC 3.A.1.5.-
   H2O [cytosol] + ATP [cytosol] + gly-asn-L [extracellular space] → ADP [cytosol] + Phosphate [cytosol] + H+ [cytosol] + gly-asn-L [cytosol]
   Genes: (TTER_RS04115 and TTER_RS13805) or (TTER_RS02085 and TTER_RS04520 and TTER_RS03505) or (TTER_RS13810 and TTER_RS04110 and TTER_RS09160) or (TTER_RS10520 and TTER_RS02075 and TTER_RS10730 and TTER_RS09175 and TTER_RS03495)

39. oligopeptide-transporting ATPase (rxn05543_c0), EC 3.6.3.23, 3.A.1.5.-
   H2O [cytosol] + ATP [cytosol] + Ala-His [extracellular space] → ADP [cytosol] + Phosphate [cytosol] + H+ [cytosol] + Ala-His [cytosol]
   Genes: (TTER_RS04115 and TTER_RS13805) or (TTER_RS02085 and TTER_RS04520 and TTER_RS03505) or (TTER_RS13810 and TTER_RS04110 and TTER_RS09160) or (TTER_RS10520 and TTER_RS02075 and TTER_RS10730 and TTER_RS09175 and TTER_RS03495)

40. CO2 transporter via diffusion (rxn05467_c0)
   CO2 [extracellular space] ⇌ CO2 [cytosol]

41. transport of 4-hydroxybenzyl alcohol [extraorganism-cytosol](passive) (rxn12376_c0)
   4-Hydroxy-benzylalcohol [cytosol] → 4-Hydroxy-benzylalcohol [extracellular space]

42. Copper transport via ABC system (rxn10481_c0)
   H2O [cytosol] + ATP [cytosol] + Cu2+ [extracellular space] → ADP [cytosol] + Phosphate [cytosol] + Cu2+ [cytosol] + H+ [cytosol]
   Genes: TTER_RS12410 and TTER_RS08795 and TTER_RS08600 and TTER_RS13000 and TTER_RS05780

43. Copper-transporting ATPase (rxn05528_c0), EC 3.6.3.-, 3.6.3.4, 3.A.3.-.-
   H2O [cytosol] + ATP [cytosol] + Cu2+ [cytosol] → ADP [cytosol] + Phosphate [cytosol] + Cu2+ [extracellular space] + H+ [cytosol]
   Genes: TTER_RS12410 and TTER_RS08795 and TTER_RS08600 and TTER_RS13000 and TTER_RS05780

44. Mg2+-importing ATPase (rxn10571_c0), EC 3.6.3.2, 7.2.2.m
   H2O [cytosol] + ATP [cytosol] + Mg [extracellular space] → ADP [cytosol] + Phosphate [cytosol] + H+ [cytosol] + Mg [cytosol]

45. magnesium transport in/out via permease (no H+) (rxn05616_c0), EC 1.A.35.-.-
   Mg [cytosol] ⇌ Mg [extracellular space]
   Genes: TTER_RS05945 and TTER_RS06570

Genes: TTER_RS12410, TTER_RS08795, TTER_RS08600, TTER_RS13000, TTER_RS05780, TTER_RS04115, TTER_RS13805, TTER_RS02085, TTER_RS04520, TTER_RS03505, TTER_RS09160, TTER_RS04110, TTER_RS13810, TTER_RS10520, TTER_RS10730, TTER_RS02075, TTER_RS09175, TTER_RS03495, TTER_RS13415, TTER_RS00645, TTER_RS08420, TTER_RS11285, TTER_RS11300, TTER_RS11295, TTER_RS05645, TTER_RS05640, TTER_RS03960, TTER_RS07215, TTER_RS05530, TTER_RS11685, TTER_RS05945, TTER_RS06570, TTER_RS05510, TTER_RS12755, TTER_RS02955, TTER_RS08075, TTER_RS02560, TTER_RS08070, TTER_RS08080, TTER_RS13520, TTER_RS06970